Cardiolipin Biosynthesis CL(18:0/18:2(9Z,12Z)/22:5(4Z,7Z,10Z,13Z,16Z)/18:0) (SMP0028233, PW029110)

Organism: Homo sapiens
Category: Metabolite Pathway / Metabolic

Description:
Cardiolipin (CL) is an important component of the inner mitochondrial membrane where it constitutes about 20% of the total lipid composition. It is essential for the optimal function of numerous enzymes that are involved in mitochondrial energy metabolism. (Wikipedia) Cardiolipin biosynthesis occurs mainly in the mitochondria, but there also exists an alternative synthesis route for CDP-diacylglycerol that takes place in the endoplasmic reticulum. This second route may supplement this pathway. All membrane-localized enzymes are coloured dark green in the image. First, dihydroxyacetone phosphate (or glycerone phosphate) from glycolysis is used by the cytosolic enzyme glycerol-3-phosphate dehydrogenase [NAD(+)] to synthesize sn-glycerol 3-phosphate. Second, the mitochondrial outer membrane enzyme glycerol-3-phosphate acyltransferase esterifies an acyl-group to the sn-1 position of sn-glycerol 3-phosphate to form 1-acyl-sn-glycerol 3-phosphate (lysophosphatidic acid or LPA). Third, the enzyme 1-acyl-sn-glycerol-3-phosphate acyltransferase converts LPA into phosphatidic acid (PA or 1,2-diacyl-sn-glycerol 3-phosphate) by esterifying an acyl-group to the sn-2 position of the glycerol backbone. PA is then transferred to the inner mitochondrial membrane to continue cardiolipin synthesis. Fourth, magnesium-dependent phosphatidate cytidylyltransferase catalyzes the conversion of PA into CDP-diacylglycerol. Fifth, CDP-diacylglycerol--glycerol-3-phosphate 3-phosphatidyltransferase synthesizes phosphatidylglycerophosphate (PGP). Sixth, phosphatidylglycerophosphatase and protein-tyrosine phosphatase dephosphorylates PGP to form phosphatidylglycerol (PG). Last, cardiolipin synthase catalyzes the synthesis of cardiolipin by transferring a phosphatidyl group from a second CDP-diacylglycerol to PG. It requires a divalent metal cation cofactor.

Proteins:
Phosphatidate cytidylyltransferase 2 (CDS2, O95674); Cardiolipin synthase (CRLS1, Q9UJA2); CDP-diacylglycerol--glycerol-3-phosphate 3-phosphatidyltransferase, mitochondrial (PGS1, Q32NB8); Glycerol-3-phosphate acyltransferase 1, mitochondrial (GPAM, Q9HCL2); Glycerol-3-phosphate dehydrogenase [NAD(+)], cytoplasmic (GPD1, P21695); Phosphatidylglycerophosphatase and protein-tyrosine phosphatase 1 (PTPMT1, Q8WUK0); 1-acyl-sn-glycerol-3-phosphate acyltransferase epsilon (AGPAT5, Q9NUQ2)

Metabolites:
CDP-DG(18:0/18:2(9Z,12Z)); CDP-DG(22:5(4Z,7Z,10Z,13Z,16Z)/18:0); CL(18:0/18:2(9Z,12Z)/22:5(4Z,7Z,10Z,13Z,16Z)/18:0); Coenzyme A; Cytidine monophosphate; Cytidine triphosphate; Dihydroxyacetone phosphate; Glycerol 3-phosphate; Hydrogen Ion; LPA(18:0/0:0); Linoleoyl-CoA; NAD; NADH; PA(18:0/18:2(9Z,12Z)); PG(18:0/18:2(9Z,12Z)); PGP(18:0/18:2(9Z,12Z)); Phosphate; Pyrophosphate; Stearoyl-CoA; Water

Reactions and transport:
1. NADH + Dihydroxyacetone phosphate + Hydrogen Ion => NAD + Glycerol 3-phosphate; enzyme: Glycerol-3-phosphate dehydrogenase [NAD(+)], cytoplasmic (GPD1)
2. Stearoyl-CoA + Glycerol 3-phosphate => Coenzyme A + LPA(18:0/0:0); enzyme: Glycerol-3-phosphate acyltransferase 1, mitochondrial (GPAM)
3. Linoleoyl-CoA + LPA(18:0/0:0) => Coenzyme A + PA(18:0/18:2(9Z,12Z)); enzyme: 1-acyl-sn-glycerol-3-phosphate acyltransferase epsilon (AGPAT5)
4. Cytidine triphosphate + PA(18:0/18:2(9Z,12Z)) => CDP-DG(18:0/18:2(9Z,12Z)) + Pyrophosphate; enzyme: Phosphatidate cytidylyltransferase 2 (CDS2); EC 2.7.7.41
5. CDP-DG(18:0/18:2(9Z,12Z)) + Glycerol 3-phosphate => Cytidine monophosphate + PGP(18:0/18:2(9Z,12Z)); enzyme: CDP-diacylglycerol--glycerol-3-phosphate 3-phosphatidyltransferase, mitochondrial (PGS1); EC 2.7.8.5
6. Water + PGP(18:0/18:2(9Z,12Z)) => PG(18:0/18:2(9Z,12Z)) + Phosphate; enzyme: Phosphatidylglycerophosphatase and protein-tyrosine phosphatase 1 (PTPMT1)
7. CDP-DG(22:5(4Z,7Z,10Z,13Z,16Z)/18:0) + PG(18:0/18:2(9Z,12Z)) => Cytidine monophosphate + CL(18:0/18:2(9Z,12Z)/22:5(4Z,7Z,10Z,13Z,16Z)/18:0); enzyme: Cardiolipin synthase (CRLS1)

Linked pathways:
Glycolysis via Dihydroxyacetone phosphate

References:
PMID 16678169, PMID 21173190, PMID 22409430, PMID 18238778, PMID 16460752, PMID 24549054, PMID 7772607, PMID 14702039, PMID 17974005